A KEGG organism pathway
Organism: Halobacterium sp. NMX12-1 (Prokaryotes > Archaea > Methanobacteriota > Halobacterium)
Genes are placed on KEGG's reference pathway by orthology. The organism may not use every step.
Only part of this genome's gene assignments is listed here.

Reactions:
* Enzyme N6-(dihydrolipoyl)lysine => Enzyme N6-(lipoyl)lysine. Enzyme N6-(dihydrolipoyl)lysine + NAD+ <=> Enzyme N6-(lipoyl)lysine + NADH + H+ (R07618, EC 1.8.1.4). Catalysed by dihydrolipoyl dehydrogenase: lpdA (ABSL23_04875).
* Propanoyl-CoA => (S)-Methylmalonyl-CoA. ATP + Propanoyl-CoA + HCO3- <=> ADP + Orthophosphate + (S)-Methylmalonyl-CoA (R01859, EC 6.4.1.3). Catalysed by acetyl-CoA/propionyl-CoA carboxylase, PccX subunit: ABSL23_14255.
* (S)-Methylmalonyl-CoA <=> (R)-Methylmalonyl-CoA. (R)-Methylmalonyl-CoA <=> (S)-Methylmalonyl-CoA (R02765, EC 5.1.99.1). Catalysed by methylmalonyl-CoA/ethylmalonyl-CoA epimerase: mce (ABSL23_07585).
* (R)-Methylmalonyl-CoA <=> Succinyl-CoA (R00833, EC 5.4.99.2). Catalysed by methylmalonyl-CoA mutase, C-terminal domain: ABSL23_07460.
* Acetyl-CoA <=> Acetoacetyl-CoA. 2 Acetyl-CoA <=> CoA + Acetoacetyl-CoA (R00238, EC 2.3.1.9). Catalysed by acetyl-CoA C-acetyltransferase: ABSL23_00680, ABSL23_07480, ABSL23_10525.
* Acetyl-CoA + Acetoacetyl-CoA => (S)-3-Hydroxy-3-methylglutaryl-CoA. (S)-3-Hydroxy-3-methylglutaryl-CoA + CoA <=> Acetyl-CoA + H2O + Acetoacetyl-CoA (R01978, EC 2.3.3.10). Catalysed by hydroxymethylglutaryl-CoA synthase: hmgB (ABSL23_14550).

This pathway is Valine, leucine and isoleucine degradation - Halobacterium sp. NMX12-1.
KEGG pathway hanx00280
Class: Metabolism > Amino acid metabolism
